A KEGG organism pathway
Organism: Azospirillum sp. TSH58 (Prokaryotes > Bacteria > Alphaproteobacteria > Azospirillum)
The steps and any description are KEGG's general ones. This genome's genes are matched to them by orthology.
Only part of this genome's gene assignments is listed here.

## Reactions
3-Chloro-2-methyldienelactone => 3-Chloro-2-methylmaleylacetate. 3-Chloro-2-methyldienelactone + H2O <=> 3-Chloro-2-methylmaleylacetate (R09220, EC 3.1.1.45). Catalysed by carboxymethylenebutenolidase: TSH58p_05580, TSH58p_05790, TSH58p_12380.
2-Chloro-5-methyl-cis-dienelactone => 2-Chloro-5-methylmaleylacetate. 2-Chloro-5-methyl-cis-dienelactone + H2O <=> 2-Chloro-5-methylmaleylacetate (R09222, EC 3.1.1.45). Catalysed by carboxymethylenebutenolidase: TSH58p_05580, TSH58p_05790, TSH58p_12380.
2-Chloro-5-methylmaleylacetate => 5-Methylmaleylacetate. 2-Chloro-5-methylmaleylacetate + NADH + H+ <=> 5-Methylmaleylacetate + NAD+ + Hydrochloric acid (R09223, EC 1.3.1.32). Catalysed by maleylacetate reductase: TSH58p_01375.
5-Methylmaleylacetate => 2-Methyl-3-oxoadipate. 5-Methylmaleylacetate + NADH + H+ <=> 2-Methyl-3-oxoadipate + NAD+ (R09224, EC 1.3.1.32). Catalysed by maleylacetate reductase: TSH58p_01375.

This pathway is Toluene degradation - Azospirillum sp. TSH58.
KEGG pathway azt00623
Class: Metabolism > Xenobiotics biodegradation and metabolism
